Cardiolipin Biosynthesis CL(8:0/12:0/i-17:0/19:0) (SMP0668479)

Organism: Rattus norvegicus
Category: Metabolite Pathway / Metabolic
Propagated by homology from SMP0227441

Summary
Cardiolipin (CL) is an important component of the inner mitochondrial membrane where it constitutes about 20% of the total lipid composition. It is essential for the optimal function of numerous enzymes that are involved in mitochondrial energy metabolism (Wikipedia). Cardiolipin biosynthesis occurs mainly in the mitochondria, but there also exists an alternative synthesis route for CDP-diacylglycerol that takes place in the endoplasmic reticulum. This second route may supplement this pathway. All membrane-localized enzymes are coloured dark green in the image. First, dihydroxyacetone phosphate (or glycerone phosphate) from glycolysis is used by the cytosolic enzyme glycerol-3-phosphate dehydrogenase [NAD(+)] to synthesize sn-glycerol 3-phosphate. Second, the mitochondrial outer membrane enzyme glycerol-3-phosphate acyltransferase esterifies an acyl-group to the sn-1 position of sn-glycerol 3-phosphate to form 1-acyl-sn-glycerol 3-phosphate (lysophosphatidic acid or LPA). Third, the enzyme 1-acyl-sn-glycerol-3-phosphate acyltransferase converts LPA into phosphatidic acid (PA or 1,2-diacyl-sn-glycerol 3-phosphate) by esterifying an acyl-group to the sn-2 position of the glycerol backbone. PA is then transferred to the inner mitochondrial membrane to continue cardiolipin synthesis. Fourth, magnesium-dependent phosphatidate cytidylyltransferase catalyzes the conversion of PA into CDP-diacylglycerol. Fifth, CDP-diacylglycerol--glycerol-3-phosphate 3-phosphatidyltransferase synthesizes phosphatidylglycerophosphate (PGP). Sixth, phosphatidylglycerophosphatase and protein-tyrosine phosphatase dephosphorylates PGP to form phosphatidylglycerol (PG). Last, cardiolipin synthase catalyzes the synthesis of cardiolipin by transferring a phosphatidyl group from a second CDP-diacylglycerol to PG. It requires a divalent metal cation cofactor.

References
PMID 15057822, PMID 22673903, PMID 15489334, PMID 15632090